Rhodopseudomonas_palustris_CGA009_SEED_model (yw595/SEED): Pyruvate metabolism II: acetyl-CoA, acetogenesis from pyruvate
Organism: Rhodopseudomonas palustris CGA009
5 reactions and 7 genes.

1. acetyl-CoA:enzyme N6-(dihydrolipoyl)lysine S-acetyltransferase, EC 2.3.1.12
   Acetyl-CoA + Dihydrolipoamide <-> CoA + S-Acetyldihydrolipoamide  (cytosol)
   Genes: peg.2848

2. 2-(alpha-Hydroxyethyl)thiamine diphosphate:lipoamide, EC 1.2.4.1
   Lipoamide + 2-Hydroxyethyl-ThPP <-> TPP + S-Acetyldihydrolipoamide  (cytosol)
   Genes: peg.2850 and peg.2851

3. rxn00544, EC 4.1.1.1
   TPP + Acetaldehyde <-> 2-Hydroxyethyl-ThPP  (cytosol)
   Genes: peg.3098

4. Acetaldehyde:NAD+ oxidoreductase, EC 1.2.1.5
   H2O + NAD + Acetaldehyde -> NADH + Acetate + 2 H+  (cytosol)
   Genes: (peg.1201) or (peg.1677)

5. Acetyl phosphate phosphohydrolase, EC 3.6.1.7
   H2O + Acetylphosphate -> Phosphate + Acetate + 2 H+  (cytosol)
   Genes: peg.3155

Genes: peg.2850, peg.2851, peg.2848, peg.1201, peg.1677, peg.3098, peg.3155